The Consensus Genome-Scale Metabolic Model of Yeast (hongzhonglu/digital_cell_course): Transport [c, er]
Organism: Saccharomyces cerevisiae S288C
26 reactions and 2 genes.

reaction | equation | compartment | EC | gene rule | PMID
1D-myo-inositol 1-phosphate transport | 1D-myo-inositol 1-phosphate [endoplasmic reticulum] <-> 1D-myo-inositol 1-phosphate [cytoplasm] | several | - | - | -
ADP transport | ADP [cytoplasm] <-> ADP [endoplasmic reticulum] | several | - | - | -
ATP transport | ATP [cytoplasm] <-> ATP [endoplasmic reticulum] | several | - | - | -
CO2 transport | CO2 [cytoplasm] <-> CO2 [endoplasmic reticulum] | several | - | - | -
coenzyme A transport | CoA [cytoplasm] <-> CoA [endoplasmic reticulum] | several | - | - | -
dolichol phosphate transport | dolichyl phosphate [cytoplasm] <-> dolichyl phosphate [endoplasmic reticulum] | several | - | - | -
ergosta-5,6,22,24,(28)-tetraen-3beta-ol transport | ergosta-5,7,22,24(28)-tetraen-3beta-ol [cytoplasm] <-> ergosta-5,7,22,24(28)-tetraen-3beta-ol [endoplasmic reticulum] | several | - | - | -
ergosterol transport | ergosterol [endoplasmic reticulum] <-> ergosterol [cytoplasm] | several | - | - | -
H+ diffusion | H+ [cytoplasm] <-> H+ [endoplasmic reticulum] | several | - | - | -
hexacosanoyl-CoA transport | hexacosanoyl-CoA [cytoplasm] <-> hexacosanoyl-CoA [endoplasmic reticulum] | several | - | - | -
mannan transport | mannan [cytoplasm] <-> mannan [endoplasmic reticulum] | several | - | - | -
NADP(+) transport | NADP(+) [cytoplasm] <-> NADP(+) [endoplasmic reticulum] | several | - | - | -
NADPH transport | NADPH [cytoplasm] <-> NADPH [endoplasmic reticulum] | several | - | - | -
O2 transport | oxygen [cytoplasm] <-> oxygen [endoplasmic reticulum] | several | - | - | -
palmitoyl-CoA transport | palmitoyl-CoA [cytoplasm] <-> palmitoyl-CoA [endoplasmic reticulum] | several | - | - | -
squalene transport | squalene [cytoplasm] <-> squalene [endoplasmic reticulum] | several | - | - | -
squalene-2,3-epoxide transport | (S)-2,3-epoxysqualene [endoplasmic reticulum] <-> (S)-2,3-epoxysqualene [cytoplasm] | several | - | - | -
tetracosanoyl-CoA transport | tetracosanoyl-CoA [cytoplasm] <-> tetracosanoyl-CoA [endoplasmic reticulum] | several | - | - | -
water diffusion | H2O [cytoplasm] <-> H2O [endoplasmic reticulum] | several | - | AQY2 or AQY1 | -
long-chain base transport | long-chain base backbone [endoplasmic reticulum] -> long-chain base backbone [cytoplasm] | several | - | - | -
long-chain base phosphate transport | long-chain base phosphate backbone [endoplasmic reticulum] -> long-chain base phosphate backbone [cytoplasm] | several | - | - | -
acetate transport | acetate [cytoplasm] <-> acetate [endoplasmic reticulum] | several | - | - | -
O-phosphoethanolamine transport | H+ [cytoplasm] + O-phosphoethanolamine [cytoplasm] <-> H+ [endoplasmic reticulum] + O-phosphoethanolamine [endoplasmic reticulum] | several | - | - | -
UMP transport | UMP [cytoplasm] <-> UMP [endoplasmic reticulum] | several | - | - | -
glutathione transport | glutathione [cytoplasm] <-> glutathione [endoplasmic reticulum] | several | - | - | -
UDP-D-glucose transport | UDP-D-glucose [cytoplasm] <-> UDP-D-glucose [endoplasmic reticulum] | several | - | - | -